Pyrimidine synthesis in Acinetobacter baumannii 6013150
Subsystem of AGORA2 Acinetobacter baumannii 6013150, a genome-scale metabolic model of Acinetobacter baumannii 6013150, version 2.01. It holds 9 reactions and 17 genes.

1. Carbamoyl-Phosphate Synthase (Glutamine-Hydrolysing) (CBPS), EC 6.3.5.5
   2 ATP + L-glutamine + H2O + Bicarbonate -> 2 ADP + Carbamoyl phosphate + L-glutamate + 2 H+ + phosphate  (cytosol)
   Genes: Acinetobacter_baumannii_6013150__.RAST.CDS.3243 and Acinetobacter_baumannii_6013150__.RAST.CDS.3244

2. aspartate carbamoyltransferase (ASPCT), EC 2.1.3.2
   L-aspartate + Carbamoyl phosphate -> N-Carbamoyl-L-aspartate + H+ + phosphate  (cytosol)
   Genes: Acinetobacter_baumannii_6013150__.RAST.CDS.2353

3. Dihydroorotase (DHORTS), EC 3.5.2.3
   (S)-dihydroorotate + H2O <-> N-Carbamoyl-L-aspartate + H+  (cytosol)
   Genes: Acinetobacter_baumannii_6013150__.RAST.CDS.2956 or Acinetobacter_baumannii_6013150__.RAST.CDS.2352

4. CTP Synthase (Glutamine) (CTPS2), EC 6.3.4.2
   ATP + L-glutamine + H2O + UTP -> ADP + CTP + L-glutamate + 2 H+ + phosphate  (cytosol)
   Genes: Acinetobacter_baumannii_6013150__.RAST.CDS.2250

5. dihydoorotic acid dehydrogenase (quinone8) (DHORD2), EC 1.3.5.2
   (S)-dihydroorotate + Ubiquinone-8 -> Orotate + Ubiquinol-8  (cytosol)
   Genes: Acinetobacter_baumannii_6013150__.RAST.CDS.352

6. Orotidine-5-phosphate pyrophosphate phosphoribosyltransferase (OROTPT), EC 2.4.2.10
   Orotate + 5-Phospho-alpha-D-ribose 1-diphosphate -> Orotidine 5-phosphate + Diphosphate  (cytosol)
   Genes: Acinetobacter_baumannii_6013150__.RAST.CDS.101

7. Orotidine-5-Phosphate Decarboxylase (OMPDC), EC 4.1.1.23
   H+ + Orotidine 5-phosphate -> CO2 + UMP  (cytosol)
   Genes: Acinetobacter_baumannii_6013150__.RAST.CDS.1256

8. dihydroorotic acid (menaquinone-8) (DHORD5), EC 1.3.5.2
   (S)-dihydroorotate + Menaquinone 8 -> Menaquinol 8 + Orotate  (cytosol)
   Genes: Acinetobacter_baumannii_6013150__.RAST.CDS.352

9. yUMP synthetase (YUMPS), EC 4.2.1.70
   alpha-D-Ribose 5-phosphate + uracil <-> H2O + Pseudouridine 5-phosphate  (cytosol)
   Genes: ((Acinetobacter_baumannii_6013150__.RAST.CDS.2034 or Acinetobacter_baumannii_6013150__.RAST.CDS.2644) and Acinetobacter_baumannii_6013150__.RAST.CDS.924) or unknown genes and Acinetobacter_baumannii_6013150__.RAST.CDS.3476 and (Acinetobacter_baumannii_6013150__.RAST.CDS.2396 or Acinetobacter_baumannii_6013150__.RAST.CDS.3873) and Acinetobacter_baumannii_6013150__.RAST.CDS.1462 and Acinetobacter_baumannii_6013150__.RAST.CDS.2013)

Genes: Acinetobacter_baumannii_6013150__.RAST.CDS.2353, Acinetobacter_baumannii_6013150__.RAST.CDS.3243, Acinetobacter_baumannii_6013150__.RAST.CDS.3244, Acinetobacter_baumannii_6013150__.RAST.CDS.2250, Acinetobacter_baumannii_6013150__.RAST.CDS.352, Acinetobacter_baumannii_6013150__.RAST.CDS.2956, Acinetobacter_baumannii_6013150__.RAST.CDS.2352, Acinetobacter_baumannii_6013150__.RAST.CDS.1256, Acinetobacter_baumannii_6013150__.RAST.CDS.101, Acinetobacter_baumannii_6013150__.RAST.CDS.2034, Acinetobacter_baumannii_6013150__.RAST.CDS.2644, Acinetobacter_baumannii_6013150__.RAST.CDS.924, Acinetobacter_baumannii_6013150__.RAST.CDS.3476, Acinetobacter_baumannii_6013150__.RAST.CDS.2396, Acinetobacter_baumannii_6013150__.RAST.CDS.3873, Acinetobacter_baumannii_6013150__.RAST.CDS.1462, Acinetobacter_baumannii_6013150__.RAST.CDS.2013